411473.3 (emmamglass/ProbioticsAndWomensHealth), a genome-scale metabolic model of Ruminococcus callidus ATCC 27760: subsystems with one or two reactions
The model file names no subsystems; reactions are grouped by the subsystem or pathway that their identifiers have in BiGG, VMH, KEGG or MetaCyc, so a group may be only a fragment of its pathway.
The model names genes by KEGG entries, such as fsi:Flexsi_0525. These are probably homologs, not this organism's own genes.

Ether lipid metabolism
1. R07385 (rxn33140_c), EC 3.1.4.4
   H2O + Plasmenylethanolamine ⇌ H+ + Aminoethanol + 2-Acyl-1-(1-alkenyl)-sn-glycero-3-phosphate  (cytosol)
   Genes: fsi:Flexsi_0525

glycerol degradation V
1. Phosphoenolpyruvate:glycerone phosphotransferase (rxn00745_c), EC 2.7.1.121
   Phosphoenolpyruvate + Glycerone → Pyruvate + Glycerone-phosphate  (cytosol)
   Genes: cai:Caci_1098 or lse:F1C12_01535

beta-alanine biosynthesis II
1. Propionate--Coa Ligase (rxn28089_c), EC 6.2.1.1, 6.2.1.17
   ATP + CoA + Propionate → AMP + Propionyl-CoA + PPi + H+  (cytosol)
   Genes: rch:RUM_13160

Ascorbate and aldarate metabolism
1. L-Gulono-1,4-lactone lactonohydrolase (rxn32924_c), EC 3.1.1.17, 3.1.1.25
   L-Gulonolactone + H2O ⇌ Gulonate + H+  (cytosol)
   Genes: gmr:GmarT_39380

Caprolactam degradation
1. epsilon-Caprolactone lactonohydrolase (rxn02663_c), EC 3.1.1.-, 3.1.1.17
   2-Oxepanone + H2O → 6-Hydroxyhexanoate + H+  (cytosol)
   Genes: gmr:GmarT_39380 or lmoi:VV02_08280 or lmoi:VV02_16325

Butirosin and neomycin biosynthesis
1. FMNH2:NAD+ oxidoreductase (rxn03974_c), EC 1.5.1.-, 1.5.1.29, 1.5.1.39
   FMNH2 + NAD ⇌ NADH + FMN + H+  (cytosol)
   Genes: ddl:Desdi_1073
2. FMN reductase (rxn13939_c), EC 1.5.1.-, 1.5.1.29, 1.5.1.38
   NADPH + FMN + H+ ⇌ NADP + FMNH2  (cytosol)
   Genes: ddl:Desdi_1073 or mpl:Mpal_1083

Biosynthesis of unsaturated fatty acids
1. rxn07573 (rxn07573_c), EC 1.1.1.-
   3-Oxostearoyl-CoA + NADPH + H+ ⇌ 3-Hydroxystearoyl-CoA + NADP  (cytosol)
   Genes: taj:C1A40_12645 or rch:RUM_02100 or rus:RBI_I01750 or ntd:EGO55_06310

Cyanoamino acid metabolism
1. (R)-Prunasin beta-D-glucohydrolase (rxn15343_c), EC 3.2.1.118
   H2O + (R)-Prunasin ⇌ Mandelonitrile + ALPHA-D-GLUCOSE  (cytosol)
   Genes: anr:Ana3638_22670 or noa:BKM31_32915 or rch:RUM_10120 or acel:acsn021_34360
2. amygdalin beta-glucosidase (rxn15387_c), EC 3.2.1.117
   (R)-Prunasin + ALPHA-D-GLUCOSE ⇌ (R)-Amygdalin + H2O  (cytosol)
   Genes: anr:Ana3638_22670 or noa:BKM31_32915 or rch:RUM_10120 or acel:acsn021_34360

Phenylpropanoid biosynthesis
1. Beta-D-Glucosyl-2-Coumarinate Glucohydrolase (rxn33569_c), EC 3.2.1.21
   beta-D-Glucosyl-2-coumarinate + H2O ⇌ beta-D-Glucose + 2-Coumarinate  (cytosol)
   Genes: anr:Ana3638_22670 or noa:BKM31_32915 or rch:RUM_10120 or acel:acsn021_34360

lactose degradation II
1. 3-Ketolactose Hydrolase (rxn38162_c), EC 3.2.1.23
   3-Ketolactose + H2O ⇌ 3-Keto-beta-D-galactose + beta-D-Glucose  (cytosol)
   Genes: marf:CJ739_723 or paeh:H70357_13430 or rus:RBI_I01317 or fgg:FSB75_17425

Drug metabolism - cytochrome P450
1. 4-Glutathionyl Cyclophosphamide Hydrolase (rxn11808_c), EC 2.5.1.18
   Aldophosphamide + GSH ⇌ 4-Glutathionyl cyclophosphamide + H2O  (cytosol)
   Genes: rbd:ALSL_1589

Aminoacyl-tRNA biosynthesis
1. Glu-Trna(Gln):L-Glutamine Amido-Ligase(Adp-Forming) (rxn10534_c), EC 6.3.5.7
   Glu-tRNA(Gln) + H2O + ATP + L-Glutamine ⇌ Gln-tRNA(Gln) + ADP + Phosphate + L-Glutamate + H+  (cytosol)
   Genes: rus:RBI_I01071 or ert:EUR_22340 or rus:RBI_I01070 or rus:RBI_I00956 or rus:RBI_I01072 or rus:RBI_I00958 or rus:RBI_I00957
2. Asp-tRNA(Asn):L-glutamine amido-ligase (ADP-forming) (rxn11595_c), EC 6.3.5.6
   Asn-tRNA(Asn) + ADP + Phosphate + L-Glutamate + 2 H+ ⇌ Asp-tRNA(Asn) + H2O + ATP + L-Glutamine  (cytosol)
   Genes: rus:RBI_I01071 or ert:EUR_22340 or rus:RBI_I01070 or rus:RBI_I00956 or rus:RBI_I01072 or rus:RBI_I00958 or rus:RBI_I00957

Benzoate degradation
1. 4-Carboxymuconolactone carboxy-lyase (rxn02483_c), EC 4.1.1.44
   4-Carboxymuconolactone + H+ → 3-oxoadipate-enol-lactone + CO2  (cytosol)
   Genes: rsc:RCFBP_11121 or vbc:C5Q97_18630 or bprs:CK3_15010 or byl:A4V09_10745
2. 4-oxalocrotonate tautomerase (rxn02788_c), EC 5.3.2.-, 5.3.2.6
   2-Hydroxymuconate ⇌ 4-Oxalocrotonate  (cytosol)
   Genes: six:BSY16_5568

molybdenum cofactor biosynthesis
1. ATP:molybdopterin adenylyltransferase (rxn16574_c), EC 2.7.7.75
   Molybdopterin + ATP ⇌ 5'-O-{[({[(5aR,8R,9aR)-2-amino-4-oxo-6-sulfanyl-7-sulfido-3,5,5a,8,9a,10-hexahydro-4H-pyrano[3,2-g]pteridin-8-yl]methoxy}phosphinato)oxy]phosphinato}adenosine + PPi  (cytosol)
   Genes: rpne:NCTC8284_03738
2. Adenylyl-Molybdopterin:Molybdate Molybdate Transferase (Amp-Forming) (rxn16583_c), EC 2.10.1.1
   Molybdate + 5'-O-{[({[(5aR,8R,9aR)-2-amino-4-oxo-6-sulfanyl-7-sulfido-3,5,5a,8,9a,10-hexahydro-4H-pyrano[3,2-g]pteridin-8-yl]methoxy}phosphinato)oxy]phosphinato}adenosine + H+ ⇌ Mo-molybdopterin + H2O + AMP  (cytosol)
   Genes: aai:AARI_04680 or iva:Isova_2221 or lxl:KDY119_02433

Streptomycin biosynthesis
1. Hexokinase (rxn34232_c), EC 2.7.1.1, 2.7.1.2
   ATP + D-Glucose ⇌ ADP + H+ + D-glucose-6-phosphate  (cytosol)
   Genes: vir:X953_16680 or rch:RUM_03190
2. Dtdp-Glucose 4,6-Dehydratase (rxn33182_c), EC 4.2.1.46
   dTDPglucose → dTDP-4-oxo-6-deoxy-D-glucose + H2O  (cytosol)
   Genes: ral:Rumal_3856

Chloroalkane and chloroalkene degradation
1. Reduced Ferredoxin:Acetylene Oxidoreductase (Atp-Hydrolysing) (rxn06926_c), EC 1.18.6.1
   Ethyne + H2O + ATP + H+ + Reducedferredoxin ⇌ Ethylene + ADP + Phosphate + Oxidizedferredoxin  (cytosol)
   Genes: mig:Metig_1419 or mvu:Metvu_0884
2. cis-3-Chloro-2-propene-1-ol:NAD+ oxidoreductase (rxn14089_c), EC 1.1.1.1
   cis-3-Chloro-2-propene-1-ol + NAD ⇌ cis-3-Chloroallyl aldehyde + NADH + H+  (cytosol)
   Genes: ruj:E5Z56_01010 or gao:A2G06_10135

Xylene degradation
1. 2-Hydroxy-5-Methyl-Cis,Cis-Muconate 2-Oxo-5-Methyl-Cis-Muconate Isomerase (rxn03690_c), EC 5.3.2.-
   2-Hydroxy-5-methyl-cis,cis-muconate ⇌ 2-Oxo-5-methyl-cis-muconate  (cytosol)
   Genes: six:BSY16_5568

Butanoate metabolism
1. RXN-8889 (rxn25216_c), EC 2.8.3.-
   4-Hydroxybutanoate + Acetyl-CoA ⇌ 4-Hydroxybutyryl-CoA + Acetate  (cytosol)
   Genes: med:MELS_0437
2. butanal dehydrogenase (rxn34627_c), EC 1.2.1.10, 1.2.1.57, 1.2.1.87
   Butanal + NAD + CoA ⇌ Butyryl-CoA + NADH + H+  (cytosol)
   Genes: ruj:E5Z56_01010

Glycosphingolipid biosynthesis - ganglio series
1. N-Acetyl-D-galactosaminyl-(N-acetylneuraminyl)-D-galactosyl-D- glucosylceramide N-acetylhexosaminohydrolase (rxn15478_c), EC 3.2.1.52
   GM2 + H2O ⇌ N-Acetyl-beta-D-galactosamine + GM3  (cytosol)
   Genes: pmuc:ING2E5A_2261 or mrub:DEO27_011505

Limonene and pinene degradation
1. 4-isopropenyl-7-methyloxepan-2-one lactonohydrolase (rxn14136_c), EC 3.1.1.83
   (4S,7R)-4-Isopropenyl-7-methyl-2-oxo-oxepanone + H2O → (3S)-6-Hydroxy-3-isopropenyl-heptanoate + H+  (cytosol)
   Genes: lmoi:VV02_08280 or lmoi:VV02_16325

N-Glycan biosynthesis
1. GDPmannose:dolichyl-phosphate O-beta-D-mannosyltransferase (rxn05918_c), EC 2.4.1.83
   Dolichyl phosphate + H+ + GDP-mannose ⇌ Dolichyl phosphate D-mannose + GDP  (cytosol)
   Genes: nfa:NFA_6160 or mvc:MSVAZ_1562 or mag:amb1082

Steroid hormone biosynthesis
1. Estrone 3-sulfate sulfohydrolase (rxn02798_c), EC 3.1.6.1, 3.1.6.2
   Estrone 3-sulfate + H2O → Estrone + Sulfate + H+  (cytosol)
   Genes: vir:X953_15095

Aminobenzoate degradation
1. vanillin:NAD oxidoreductase (rxn03969_c), EC 1.2.1.67
   Vanillin + H2O + NAD ⇌ Vanillate + NADH + 2 H+  (cytosol)
   Genes: phr:C6569_00880
2. Acylamide aminohydrolase (rxn03869_c), EC 3.5.1.4
   Benzamide + H2O → Benzoate + NH3  (cytosol)
   Genes: lagg:B0E33_10030

Biosynthesis of ansamycins
1. 1-deoxy-1-imino-D-erythrose 4-phosphate synthase (rxn38499_c), EC 2.2.1.1
   Aminofructose 6-phosphate + ribose-5-phosphate ⇌ Iminoerythrose 4-phosphate + Sedoheptulose7-phosphate  (cytosol)
   Genes: rch:RUM_08970 or rch:RUM_08980

Carbon fixation in photosynthetic organisms
1. Transketolase, Putative (rxn31366_c), EC 2.2.1.1
   D-fructose-6-phosphate + Glyceraldehyde3-phosphate ⇌ D-Xylulose5-phosphate + D-Erythrose4-phosphate  (cytosol)
   Genes: rch:RUM_08970 or rch:RUM_08980
2. Sedoheptulose 1,7-Bisphosphate D-Glyceraldehyde-3-Phosphate-Lyase (rxn31868_c), EC 4.1.2.-, 4.1.2.13
   Glycerone-phosphate + D-Erythrose4-phosphate ⇌ Sedoheptulose 1,7-bisphosphate  (cytosol)
   Genes: ral:Rumal_2608

Taurine and hypotaurine metabolism
1. Acetyl-Coa:Phosphate Acetyltransferase (rxn34298_c), EC 2.3.1.8
   Phosphate + Acetyl-CoA ⇌ Acetylphosphate + CoA  (cytosol)
   Genes: rus:RBI_I00814
2. Acetate Kinase (Ec:2.7.2.1) (rxn34299_c), EC 2.7.2.15
   ATP + Acetate ⇌ ADP + Acetylphosphate  (cytosol)
   Genes: rch:RUM_02070

superpathway of seleno-compound metabolism
1. O3-Acetyl-L-serine acetate-lyase (adding hydrogen sulfide) (rxn35480_c), EC 2.5.1.47
   O-Acetyl-L-serine + Selenide ⇌ Selenocysteine + Acetate  (cytosol)
   Genes: rum:CK1_24880 or pfla:Pflav_073950 or bok:DM82_5198 or esu:EUS_26760

D-Alanine metabolism
1. ALAR (rxn38030_c), EC 5.1.1.1
   L-Alanine ⇌ D-Alanine  (cytosol)
   Genes: rrs:RoseRS_2559 or rus:RBI_I00051
2. ALAALAr (rxn38070_c), EC 6.3.2.4
   ATP + 2 D-Alanine → ADP + Phosphate + H+ + Ala-Ala  (cytosol)
   Genes: rus:RBI_I01390

Styrene degradation
1. Acrylamidase (rxn38278_c), EC 3.5.1.4
   Acrylamide + H2O → Acrylate + NH3  (cytosol)
   Genes: lagg:B0E33_10030

beta-Alanine metabolism
1. L-Aspartate 1-Carboxy-Lyase (Beta-Alanine-Forming) (rxn00346_c), EC 4.1.1.11, 4.1.1.15
   L-Aspartate + H+ → beta-Alanine + CO2  (cytosol)
   Genes: rho:RHOM_00055
2. Pantoate:Beta-Alanine Ligase (Amp-Forming) (rxn35352_c), EC 6.3.2.1
   ATP + beta-Alanine + Pantoate → PAN + PPi + AMP + 2 H+  (cytosol)
   Genes: rix:RO1_24590

Phosphonate and phosphinate metabolism
1. acetyl-CoA:demethylphosphinothricin N-acetyltransferase (rxn14043_c), EC 2.3.1.-, 2.3.1.183
   Demethylphosphinothricin + Acetyl-CoA ⇌ N-Adpt + CoA + H+  (cytosol)
   Genes: ag:CAA35093

Naphthalene degradation
1. Alcohol:Nad+ Oxidoreductase (rxn31891_c), EC 1.1.1.1
   (2-Naphthyl)methanol + NAD ⇌ 2-Naphthaldehyde + NADH + H+  (cytosol)
   Genes: ruj:E5Z56_01010 or gao:A2G06_10135
2. 1-Hydroxymethylnaphthalene:Nad+ Oxidoreductase (rxn04726_c), EC 1.1.1.1
   1-Naphthalenemethanol + NAD ⇌ 1-Naphthaldehyde + NADH + H+  (cytosol)
   Genes: ruj:E5Z56_01010 or gao:A2G06_10135

Fatty Acid Degradation
1. primary_alcohol:NAD+ oxidoreductase (rxn05871_c), EC 1.1.1.1, 1.1.1.71
   1-Alcohol + NAD ⇌ RCHO + NADH + H+  (cytosol)
   Genes: ruj:E5Z56_01010 or gao:A2G06_10135
2. Probable Enoyl-Coa Hydratase/Isomerase (rxn34630_c), EC 4.2.1.-, 4.2.1.17, 4.2.1.55
   Crotonyl-CoA + H2O ⇌ (S)-3-Hydroxybutyryl-CoA  (cytosol)
   Genes: pir:VN12_13235

Tyrosine metabolism
1. 3,4-Dihydroxyphenylglycolaldehyde Reductase (rxn38318_c), EC 1.1.1.1
   3,4-Dihydroxymandelaldehyde + NADH + H+ ⇌ 3,4-Dihydroxyphenylethyleneglycol + NAD  (cytosol)
   Genes: ruj:E5Z56_01010 or gao:A2G06_10135
2. 3-Fumarylpyruvate Fumarylhydrolase (rxn00801_c), EC 3.7.1.-, 3.7.1.20, 3.7.1.5
   3-Fumarylpyruvate + H2O → Pyruvate + H+ + Fumarate  (cytosol)
   Genes: bsj:UP17_05905

fructoselysine and psicoselysine degradation
1. rxn11510 (rxn11510_c), EC 2.7.1.-, 2.7.1.218
   fructoselysine + ATP ⇌ Fructoselysine 6-phosphate + ADP + H+  (cytosol)
   Genes: rch:RUM_11890

Biotin metabolism
1. Biotin:CoA ligase (AMP-forming) (rxn00792_c), EC 6.2.1.11, 6.3.4.10, 6.3.4.11
   BIOT + ATP → Biotinyl-5-AMP + PPi  (cytosol)
   Genes: paej:H70737_15185 or wci:WS105_0555
2. Biotinyl-5'-AMP:apo-[carboxylase] ligase (AMP-forming) (rxn06864_c), EC 6.3.4.10, 6.3.4.11, 6.3.4.15
   Apo-[carboxylase] + Biotinyl-5-AMP ⇌ AMP + 2 H+ + Holo-[carboxylase]  (cytosol)
   Genes: paej:H70737_15185 or wci:WS105_0555

Steroid degradation
1. Androsta-1,4-Diene-3,17-Dione,Nadh:Oxygen Oxidoreductase (9Alpha-Hydroxylating) (rxn16701_c), EC 1.14.13.142
   1,4-Androstadiene-3,17-dione + NADH + O2 + H+ → 9alpha-Hydroxyandrosta-1,4-diene-3,17-dione + H2O + NAD  (cytosol)
   Genes: gmr:GmarT_59890
2. 3-Hydroxy-9,10-Secoandrosta-1,3,5(10)-Triene-9,17-Dione,Fmnh2:Oxygen Oxidoreductase (rxn16660_c), EC 1.14.14.12
   3-HSA + O2 + FMNH2 → 3,4-Dihydroxy-9,10-secoandrosta-1,3,5(10)-triene-9,17-dione + H2O + FMN  (cytosol)
   Genes: src:M271_03095

Biosynthesis of type II polyketide products
1. R09354 (rxn16195_c)
   Plicamycin → 4'-keto-mithramycin + 2 H+  (cytosol)
   Genes: ag:CAK50787

L-methionine biosynthesis IV (archaea)
1. rxn41427_c, EC 2.8.1.m
   2 Reduced-ferredoxins + 3 H+ + H2S + L-Aspartate4-semialdehyde ⇌ 2 Oxidized-ferredoxins + H2O + Homocysteine  (cytosol)

superpathway of phospholipid biosynthesis I (bacteria)
1. Acyl-Coa:Sn-Glycerol-3-Phosphate 1-O-Acyltransferase (rxn10204_c), EC 2.3.1.15
   Glycerol-3-phosphate + strcoa ⇌ CoA + 1-octadecanoyl-sn-glycerol 3-phosphate  (cytosol)

L-lysine biosynthesis I
1. Dihydrodipicolinic Acid Synthase (rxn19487_c), EC 4.2.1.52
   Pyruvate + L-Aspartate4-semialdehyde → 2 H2O + H+ + Dihydrodipicolinate  (cytosol)

iron reduction and absorption
1. RXN-9458.ce (rxn25583_c)
   2 Fe2+ [extracellular] ⇌ 2 Fe2+ [cytosol]

nitrogen fixation I (ferredoxin)
1. NITROGENASE-RXN (rxn20289_c), EC 1.18.6.1
   16 H2O + 16 ATP + N2 + 8 Reduced-ferredoxins ⇌ 16 ADP + 16 Phosphate + 2 NH3 + 6 H+ + H2 + 8 Oxidized-ferredoxins  (cytosol)